One subsystem of Model Exported from COBRA Toolbox (emilpaulitz/PCM), a genome-scale metabolic model of an organism or community that the file does not name: 11 reactions and 32 genes.

1. 2-phospho-D-glycerate hydro-lyase (phosphoenolpyruvate-forming), EC 4.2.1.11
   2-Phosphoglycerate ⇌ H2O, water + Phosphoenolpyruvate  (chloroplast)
   Genes: LOC112277838 or LOC112292765 or lcl_NC_037254.1_prot_XP_024366395.1_2610 or lcl_NC_037267.1_prot_XP_024397347.1_271

2. D-Fructose-1,6-bisphosphate 1-phosphohydrolase, EC 3.1.3.11
   H2O, water + Fructose 1,6-bisphosphate → Orthophosphate + 2 H+, proton + D-Fructose 6-phosphate  (chloroplast)
   Genes: LOC112272655 or LOC112285065

3. ATP:D-fructose-6-phosphate 1-phosphotransferase, EC 2.7.1.11
   Adenosine 5-triphosphate + H+, proton + D-Fructose 6-phosphate → Adenosine 5-diphosphate + Fructose 1,6-bisphosphate  (chloroplast)
   Genes: LOC112286176 or LOC112286452 or LOC112293526

4. ATP:3-phospho-D-glycerate 1-phosphotransferase, EC 2.7.2.3
   Adenosine 5-triphosphate + 3-Phosphoglycerate ⇌ Adenosine 5-diphosphate + 3-Phospho-D-glyceroyl phosphate  (chloroplast)
   Genes: LOC112281452 or LOC112289575 or LOC112290663 or LOC112290688

5. Pyr kinase, EC 2.7.1.40
   Adenosine 5-diphosphate + Phosphoenolpyruvate + H+, proton → Adenosine 5-triphosphate + Pyruvate  (chloroplast)
   Genes: (At1g32440 and At3g22960) or (At3g22960 and At5g52920)

6. ATP:pyruvate,water phosphotransferase, EC 2.7.9.2
   H2O, water + Adenosine 5-triphosphate + Pyruvate → Orthophosphate + Adenosine 5-monophosphate + Phosphoenolpyruvate + 2 H+, proton  (chloroplast)
   Genes: GRMZM2G412611_T01.CDS
   Note: Evidence and GPR from Uniprot or BRENDA

7. D-glyceraldehyde-3-phosphate:NAD+ oxidoreductase (phosphorylating), EC 1.2.1.12, 1.2.1.59
   NAD+ + Orthophosphate + Glyceraldehyde 3-phosphate ⇌ NADH + H+, proton + 3-Phospho-D-glyceroyl phosphate  (chloroplast)
   Genes: LOC112283220 or LOC112283222

8. D-fructose-1,6-bisphosphate D-glyceraldehyde-3-phosphate-lyase (glycerone-phosphate-forming), EC 4.1.2.13
   Fructose 1,6-bisphosphate ⇌ 4 H+, proton + Dihydroxyacetone phosphate + Glyceraldehyde 3-phosphate  (chloroplast)
   Genes: LOC112274252 or LOC112279073 or LOC112283970 or LOC112283980 or lcl_NC_037254.1_prot_XP_024368943.1_1429 or lcl_NC_037270.1_prot_XP_024402545.1_1166 or lcl_NC_037273.1_prot_XP_024359341.1_620

9. D-glyceraldehyde-3-phosphate aldose-ketose-isomerase, EC 5.3.1.1
   Glyceraldehyde 3-phosphate ⇌ Dihydroxyacetone phosphate  (chloroplast)
   Genes: LOC112283121 or LOC112288984 or LOC112293281

10. alpha-D-Glucose 6-phosphate ketol-isomerase, EC 5.3.1.9
   alpha-D-Glucose 6-phosphate ⇌ D-Fructose 6-phosphate  (chloroplast)
   Genes: LOC112278436 or LOC112293715

11. D-phosphoglycerate 2,3-phosphomutase, EC 5.4.2.11, 5.4.2.12
   2-Phosphoglycerate ⇌ 3-Phosphoglycerate  (chloroplast)
   Genes: LOC112282041

Subsystem: MetaCyc:glycolysis I (from glucose 6-phosphate)